EMBL GEMs Campylobacter sputorum bv faecalis CCUG 20703: Respiratory chain
Organism: Campylobacter sputorum bv faecalis CCUG 20703
5 reactions and 10 genes.
The model file names no subsystems; reactions are grouped by the subsystem or pathway that their identifiers have in BiGG, VMH, KEGG or MetaCyc, so a group may be only a fragment of its pathway.

1. FRDO, EC 1.18.1.2
   NADP+ + Reduced ferredoxin <-> H+ + NADPH + Oxidized ferredoxin  (cytosol)

2. BC10 new (BC10_new)
   2 H+ [cytosol] + 2 Ferricytochrome c-553 [cytosol] + Menaquinol 6 [cytosol] -> 4 H+ [extracellular space] + Menaquinone 6 [cytosol] + 2 Ferrocytochrome c-553 [cytosol]
   Genes: WP_089187773.1 and WP_089187854.1 and WP_089187855.1 and WP_089187856.1

3. HYDA1
   2 H+ [cytosol] + H2 [extracellular space] + Menaquinone 6 [cytosol] -> 2 H+ [extracellular space] + Menaquinol 6 [cytosol]
   Genes: WP_089182738.1 and WP_089188376.1 and WP_089188377.1 and WP_089188378.1

4. LDH D1 (LDH_D1)
   D-Lactate + Menaquinone 6 -> Pyruvate + Menaquinol 6  (cytosol)
   Genes: WP_089187899.1

5. NADPHQR
   H+ + NADPH + Menaquinone 6 -> NADP+ + Menaquinol 6  (cytosol)
   Genes: WP_089188733.1

Genes: WP_089187773.1, WP_089187854.1, WP_089187855.1, WP_089187856.1, WP_089182738.1, WP_089188376.1, WP_089188377.1, WP_089188378.1, WP_089187899.1, WP_089188733.1